# Arginine biosynthesis - Xanthomonas citri pv. citri UI7
KEGG pathway xcu00220
Organism: Xanthomonas citri pv. citri UI7 (Prokaryotes > Bacteria > other Gammaproteobacteria > Xanthomonas)
Genes are placed on KEGG's reference pathway by orthology. The organism may not use every step.
Class: Metabolism > Amino acid metabolism

Arginine biosynthesis, glutamate => acetylcitrulline => arginine (module M00845, complete in this genome)
(1) L-Glutamate => N-Acetyl-L-glutamate. Acetyl-CoA + L-Glutamate <=> CoA + N-Acetyl-L-glutamate (R00259, EC 2.3.1.1). Catalysed by bifunctional N-acetylglutamate synthase/kinase: J159_02509.
(2) N-Acetyl-L-glutamate => N-Acetyl-L-glutamate 5-phosphate. ATP + N-Acetyl-L-glutamate <=> ADP + N-Acetyl-L-glutamate 5-phosphate (R02649, EC 2.7.2.8). Catalysed by bifunctional N-acetylglutamate synthase/kinase: J159_02509.
(3) N-Acetyl-L-glutamate 5-phosphate => N-Acetyl-L-glutamate 5-semialdehyde. N-Acetyl-L-glutamate 5-semialdehyde + Orthophosphate + NADP+ <=> N-Acetyl-L-glutamate 5-phosphate + NADPH + H+ (R03443, EC 1.2.1.38). Catalysed by N-acetyl-gamma-glutamyl-phosphate reductase: J159_02507.
(4) N-Acetyl-L-glutamate 5-semialdehyde => N-Acetylornithine. N-Acetylornithine + 2-Oxoglutarate <=> N-Acetyl-L-glutamate 5-semialdehyde + L-Glutamate (R02283, EC 2.6.1.11). Catalysed by acetylornithine/N-succinyldiaminopimelate aminotransferase: J159_03588.
(5) N-Acetylornithine + Carbamoyl phosphate => N-Acetyl-L-citrulline. Carbamoyl phosphate + N-Acetylornithine <=> Orthophosphate + N-Acetyl-L-citrulline (R07245, EC 2.1.3.9). Catalysed by N-acetylornithine carbamoyltransferase: J159_02513.
(6) N-Acetyl-L-citrulline => L-Citrulline. N-Acetyl-L-citrulline + H2O <=> Acetate + L-Citrulline (R09107, EC 3.5.1.16). Catalysed by acetylornithine deacetylase: J159_02510.
(7) L-Citrulline + L-Aspartate => N-(L-Arginino)succinate. ATP + L-Citrulline + L-Aspartate <=> AMP + Diphosphate + N-(L-Arginino)succinate (R01954, EC 6.3.4.5). Catalysed by argininosuccinate synthase: J159_02512.
(8) N-(L-Arginino)succinate => L-Arginine + Fumarate. N-(L-Arginino)succinate <=> Fumarate + L-Arginine (R01086, EC 4.3.2.1). Catalysed by argininosuccinate lyase: J159_02506.

Further reactions
- Ammonia => L-Glutamine. ATP + L-Glutamate + Ammonia <=> ADP + Orthophosphate + L-Glutamine (R00253, EC 6.3.1.2). Catalysed by glutamine synthetase: J159_02642, J159_02644, J159_00319.
- N-Acetylornithine => L-Ornithine. N-Acetylornithine + H2O <=> Acetate + L-Ornithine (R00669, EC 3.5.1.16). Catalysed by acetylornithine deacetylase: J159_02510.
- L-Arginine => L-Ornithine + Urea. L-Arginine + H2O <=> L-Ornithine + Urea (R00551, EC 3.5.3.1). Catalysed by arginase: J159_04137.
- L-Glutamate <=> Ammonia. L-Glutamate + NAD+ + H2O <=> 2-Oxoglutarate + Ammonia + NADH + H+ (R00243, EC 1.4.1.2). Catalysed by glutamate dehydrogenase: J159_02659.
- Urea <=> Urea-1-carboxylate. ATP + Urea + HCO3- <=> ADP + Orthophosphate + Urea-1-carboxylate (R00774, EC 6.3.4.6). Catalysed by urea/guanidine carboxylase: J159_04458.
- Urea-1-carboxylate => CO2. Urea-1-carboxylate + H2O <=> 2 CO2 + 2 Ammonia (R00005, EC 3.5.1.54). Catalysed by allophanate hydrolase: J159_04459.
- 2-Oxoglutarate => L-Glutamate. L-Alanine + 2-Oxoglutarate <=> Pyruvate + L-Glutamate (R00258, EC 2.6.1.2). Catalysed by alanine-synthesizing transaminase: J159_03656.

Modules complete in this genome
- Ornithine biosynthesis, glutamate => ornithine (M00028)
- Arginine biosynthesis, glutamate => acetylcitrulline => arginine (M00845)
